One subsystem of AGORA2 Rothia dentocariosa ATCC 17931, a genome-scale metabolic model of Rothia dentocariosa ATCC 17931, version 2.01: 12 reactions and 11 genes.

reaction | equation | compartment | EC | gene rule | PMID
S-adenosylmethione:2-demthylmenaquinole methyltransferase (menaquinone 8) | 2-Demethylmenaquinol 8 + S-Adenosyl-L-methionine → S-Adenosyl-L-homocysteine + H+ + Menaquinol 8 | cytosol | 2.1.1.163 | 762948.3.peg.37 | -
S-adenosylmethione:2-demthylmenaquinone methyltransferase (menaquinone 8) | 2-Demethylmenaquinone 8 + S-Adenosyl-L-methionine ⇌ S-Adenosyl-L-homocysteine + H+ + Menaquinone 8 | cytosol | - | 762948.4.402.peg | -
isochorismate synthase | chorismate ⇌ Isochorismate | cytosol | 5.4.99.6 | 762948.4.551.peg | -
2-succinyl-5-enolpyruvyl-6-hydroxy-3-cyclohexene-1-carboxylic-acid synthase | 2-Oxoglutarate + H+ + Isochorismate → 2-Succinyl-5-enolpyruvyl-6-hydroxy-3-cyclohexene-1-carboxylate + CO2 | cytosol | 2.2.1.9 | 762948.4.409.peg | -
2-succinyl-6-hydroxy-2,4-cyclohexadiene-1-carboxylate synthase | 2-Succinyl-5-enolpyruvyl-6-hydroxy-3-cyclohexene-1-carboxylate → 2-Succinyl-6-hydroxy-2,4-cyclohexadiene-1-carboxylate + Pyruvate | cytosol | 4.2.99.20 | 762948.4.904.peg | -
O-succinylbenzoate-CoA synthase | 2-Succinyl-6-hydroxy-2,4-cyclohexadiene-1-carboxylate → H2O + o-Succinylbenzoate | cytosol | 4.2.1.- | 762948.4.408.peg | -
o-succinylbenzoate-CoA ligase | ATP + CoA + o-Succinylbenzoate → AMP + Diphosphate + O-Succinylbenzoyl-CoA | cytosol | 6.2.1.26 | 762948.4.417.peg | -
1,4-dihydroxy-2-naphthoyl-CoA synthase | H+ + O-Succinylbenzoyl-CoA → 1,4-Dihydroxy-2-naphthoyl-CoA + H2O | cytosol | - | 762948.3.peg.52 | -
1,4-dihydroxy-2-naphthoyl-CoA hydrolase | 1,4-Dihydroxy-2-naphthoyl-CoA + H2O → CoA + 1,4-Dihydroxy-2-naphthoate + H+ | cytosol | - | 762948.4.1791.peg | -
1,4-dihydroxy-2-naphthoate octaprenyltransferase | 1,4-Dihydroxy-2-naphthoate + all-trans-Octaprenyl diphosphate → 2-Demethylmenaquinone 8 + CO2 + H+ + Diphosphate | cytosol | - | 762948.4.418.peg | -
naphthoate synthase | O-Succinylbenzoyl-CoA → CoA + 1,4-Dihydroxy-2-naphthoate | cytosol | 4.1.3.36 | 762948.4.416.peg | -
2-Octaprenyl-6-methoxy-benzoquinol methylase | 2-Octaprenyl-6-methoxy-1,4-benzoquinol + S-Adenosyl-L-methionine → 2-Octaprenyl-3-methyl-6-methoxy- 1,4-benzoquinol + S-Adenosyl-L-homocysteine + H+ | cytosol | 2.1.1.201 | 762948.3.peg.37 | -

Genes: 762948.3.peg.37, 762948.4.402.peg, 762948.4.418.peg, 762948.3.peg.52, 762948.4.551.peg, 762948.4.1791.peg, 762948.4.416.peg, 762948.4.409.peg, 762948.4.904.peg, 762948.4.417.peg, 762948.4.408.peg

Subsystem: Ubiquinone and other terpenoid-quinone biosynthesis